A KEGG organism pathway
Organism: Rhizobium sp. K102 (Prokaryotes > Bacteria > Alphaproteobacteria > Rhizobium)
The steps and any description are KEGG's general ones. This genome's genes are matched to them by orthology.
Only part of this genome's gene assignments is listed here. (part 1 of 4)

Reaction sequence 1 (genes listed for only part of it)
Step 1: Acetyl-[acyl-carrier protein] + Malonyl-[acyl-carrier protein] <=> Acetoacetyl-[acp]. Acetyl-[acyl-carrier protein] + Malonyl-[acyl-carrier protein] <=> Acetoacetyl-[acp] + CO2 + Acyl-carrier protein (R04355, EC 2.3.1.179). Catalysed by 3-oxoacyl-[acyl-carrier-protein] synthase II: fabF (MHI61_16170).
Step 2: Acetoacetyl-[acp] <=> (3R)-3-Hydroxybutanoyl-[acyl-carrier protein]. Reaction R04533.
Step 3: (3R)-3-Hydroxybutanoyl-[acyl-carrier protein] <=> But-2-enoyl-[acyl-carrier protein]. (3R)-3-Hydroxybutanoyl-[acyl-carrier protein] <=> But-2-enoyl-[acyl-carrier protein] + H2O (R04428, EC 4.2.1.59). Catalysed by 3-hydroxyacyl-[acyl-carrier protein] dehydratase / trans-2-decenoyl-[acyl-carrier protein] isomerase: fabA (MHI61_23225).
Step 4: But-2-enoyl-[acyl-carrier protein] <=> Butyryl-[acp]. Butyryl-[acp] + NAD+ <=> But-2-enoyl-[acyl-carrier protein] + NADH + H+ (R04429, EC 1.3.1.9). Catalysed by enoyl-[acyl-carrier protein] reductase I: fabI (MHI61_18910), fabI (MHI61_23215). Alternatively: Butyryl-[acp] + NADP+ <=> But-2-enoyl-[acyl-carrier protein] + NADPH + H+ (R04430, EC 1.3.1.10). Catalysed by enoyl-[acyl-carrier protein] reductase I: fabI.
Step 5: Butyryl-[acp] + Malonyl-[acyl-carrier protein] <=> 3-Oxohexanoyl-[acp]. Butyryl-[acp] + Malonyl-[acyl-carrier protein] <=> 3-Oxohexanoyl-[acp] + CO2 + Acyl-carrier protein (R04952, EC 2.3.1.179). Catalysed by 3-oxoacyl-[acyl-carrier-protein] synthase II: fabF.
Step 6: 3-Oxohexanoyl-[acp] <=> (3R)-3-Hydroxyhexanoyl-[acyl-carrier protein]. Reaction R04953.
Step 7: (3R)-3-Hydroxyhexanoyl-[acyl-carrier protein] <=> trans-Hex-2-enoyl-[acp]. (3R)-3-Hydroxyhexanoyl-[acyl-carrier protein] <=> trans-Hex-2-enoyl-[acp] + H2O (R04954, EC 4.2.1.59). Catalysed by 3-hydroxyacyl-[acyl-carrier protein] dehydratase / trans-2-decenoyl-[acyl-carrier protein] isomerase: fabA.
Step 8: trans-Hex-2-enoyl-[acp] <=> Hexanoyl-[acp]. Hexanoyl-[acp] + NAD+ <=> trans-Hex-2-enoyl-[acp] + NADH + H+ (R04955, EC 1.3.1.9). Catalysed by enoyl-[acyl-carrier protein] reductase I: fabI. Alternatively: Hexanoyl-[acp] + NADP+ <=> trans-Hex-2-enoyl-[acp] + NADPH + H+ (R04956, EC 1.3.1.10). Catalysed by enoyl-[acyl-carrier protein] reductase I: fabI.
Step 9: Hexanoyl-[acp] + Malonyl-[acyl-carrier protein] <=> 3-Oxooctanoyl-[acp]. Hexanoyl-[acp] + Malonyl-[acyl-carrier protein] <=> 3-Oxooctanoyl-[acp] + CO2 + Acyl-carrier protein (R04957, EC 2.3.1.179). Catalysed by 3-oxoacyl-[acyl-carrier-protein] synthase II: fabF.
Step 10: 3-Oxooctanoyl-[acp] <=> (3R)-3-Hydroxyoctanoyl-[acyl-carrier protein]. Reaction R04536.
Step 11: (3R)-3-Hydroxyoctanoyl-[acyl-carrier protein] <=> trans-Oct-2-enoyl-[acp]. (3R)-3-Hydroxyoctanoyl-[acyl-carrier protein] <=> trans-Oct-2-enoyl-[acp] + H2O (R04537, EC 4.2.1.59). Catalysed by 3-hydroxyacyl-[acyl-carrier protein] dehydratase / trans-2-decenoyl-[acyl-carrier protein] isomerase: fabA.
Step 12: trans-Oct-2-enoyl-[acp] <=> Octanoyl-[acp]. Octanoyl-[acp] + NAD+ <=> trans-Oct-2-enoyl-[acp] + NADH + H+ (R04958, EC 1.3.1.9). Catalysed by enoyl-[acyl-carrier protein] reductase I: fabI. Alternatively: Octanoyl-[acp] + NADP+ <=> trans-Oct-2-enoyl-[acp] + NADPH + H+ (R04959, EC 1.3.1.10). Catalysed by enoyl-[acyl-carrier protein] reductase I: fabI.
Step 13: Octanoyl-[acp] + Malonyl-[acyl-carrier protein] <=> 3-Oxodecanoyl-[acp]. Octanoyl-[acp] + Malonyl-[acyl-carrier protein] <=> 3-Oxodecanoyl-[acp] + CO2 + Acyl-carrier protein (R04960, EC 2.3.1.179). Catalysed by 3-oxoacyl-[acyl-carrier-protein] synthase II: fabF.
Step 14: 3-Oxodecanoyl-[acp] <=> (3R)-3-Hydroxydecanoyl-[acyl-carrier protein]. Reaction R04534.
Step 15: (3R)-3-Hydroxydecanoyl-[acyl-carrier protein] <=> trans-Dec-2-enoyl-[acp]. (3R)-3-Hydroxydecanoyl-[acyl-carrier protein] <=> trans-Dec-2-enoyl-[acp] + H2O (R04535, EC 4.2.1.59). Catalysed by 3-hydroxyacyl-[acyl-carrier protein] dehydratase / trans-2-decenoyl-[acyl-carrier protein] isomerase: fabA.
Step 16: trans-Dec-2-enoyl-[acp] <=> Decanoyl-[acp]. Decanoyl-[acp] + NAD+ <=> trans-Dec-2-enoyl-[acp] + NADH + H+ (R04961, EC 1.3.1.9). Catalysed by enoyl-[acyl-carrier protein] reductase I: fabI. Alternatively: Decanoyl-[acp] + NADP+ <=> trans-Dec-2-enoyl-[acp] + NADPH + H+ (R04962, EC 1.3.1.10). Catalysed by enoyl-[acyl-carrier protein] reductase I: fabI.
Step 17: Decanoyl-[acp] + Malonyl-[acyl-carrier protein] <=> 3-Oxododecanoyl-[acp]. Decanoyl-[acp] + Malonyl-[acyl-carrier protein] <=> 3-Oxododecanoyl-[acp] + CO2 + Acyl-carrier protein (R04963, EC 2.3.1.179). Catalysed by 3-oxoacyl-[acyl-carrier-protein] synthase II: fabF.
Step 18: 3-Oxododecanoyl-[acp] <=> (3R)-3-Hydroxydodecanoyl-[acyl-carrier protein]. Reaction R04964.
Step 19: (3R)-3-Hydroxydodecanoyl-[acyl-carrier protein] <=> trans-Dodec-2-enoyl-[acp]. (3R)-3-Hydroxydodecanoyl-[acyl-carrier protein] <=> trans-Dodec-2-enoyl-[acp] + H2O (R04965, EC 4.2.1.59). Catalysed by 3-hydroxyacyl-[acyl-carrier protein] dehydratase / trans-2-decenoyl-[acyl-carrier protein] isomerase: fabA.
Step 20: trans-Dodec-2-enoyl-[acp] <=> Dodecanoyl-[acyl-carrier protein]. Dodecanoyl-[acyl-carrier protein] + NAD+ <=> trans-Dodec-2-enoyl-[acp] + NADH + H+ (R04724, EC 1.3.1.9). Catalysed by enoyl-[acyl-carrier protein] reductase I: fabI. Alternatively: Dodecanoyl-[acyl-carrier protein] + NADP+ <=> trans-Dodec-2-enoyl-[acp] + NADPH + H+ (R04725, EC 1.3.1.10). Catalysed by enoyl-[acyl-carrier protein] reductase I: fabI.
Step 21: Dodecanoyl-[acyl-carrier protein] + Malonyl-[acyl-carrier protein] <=> 3-Oxotetradecanoyl-[acp]. Dodecanoyl-[acyl-carrier protein] + Malonyl-[acyl-carrier protein] <=> 3-Oxotetradecanoyl-[acp] + CO2 + Acyl-carrier protein (R04726, EC 2.3.1.179). Catalysed by 3-oxoacyl-[acyl-carrier-protein] synthase II: fabF.
Step 22: 3-Oxotetradecanoyl-[acp] <=> (3R)-3-Hydroxytetradecanoyl-[acyl-carrier protein]. Reaction R04566.
Step 23: (3R)-3-Hydroxytetradecanoyl-[acyl-carrier protein] <=> trans-Tetradec-2-enoyl-[acp]. (3R)-3-Hydroxytetradecanoyl-[acyl-carrier protein] <=> trans-Tetradec-2-enoyl-[acp] + H2O (R04568, EC 4.2.1.59). Catalysed by 3-hydroxyacyl-[acyl-carrier protein] dehydratase / trans-2-decenoyl-[acyl-carrier protein] isomerase: fabA.
Step 24: trans-Tetradec-2-enoyl-[acp] <=> Tetradecanoyl-[acp]. Tetradecanoyl-[acp] + NAD+ <=> trans-Tetradec-2-enoyl-[acp] + NADH + H+ (R04966, EC 1.3.1.9). Catalysed by enoyl-[acyl-carrier protein] reductase I: fabI. Alternatively: Tetradecanoyl-[acp] + NADP+ <=> trans-Tetradec-2-enoyl-[acp] + NADPH + H+ (R04967, EC 1.3.1.10). Catalysed by enoyl-[acyl-carrier protein] reductase I: fabI.
Step 25: Tetradecanoyl-[acp] + Malonyl-[acyl-carrier protein] <=> 3-Oxohexadecanoyl-[acp]. Tetradecanoyl-[acp] + Malonyl-[acyl-carrier protein] <=> 3-Oxohexadecanoyl-[acp] + CO2 + Acyl-carrier protein (R04968, EC 2.3.1.179). Catalysed by 3-oxoacyl-[acyl-carrier-protein] synthase II: fabF.
Step 26: 3-Oxohexadecanoyl-[acp] <=> (3R)-3-Hydroxypalmitoyl-[acyl-carrier protein]. Reaction R04543.
Step 27: (3R)-3-Hydroxypalmitoyl-[acyl-carrier protein] <=> trans-Hexadec-2-enoyl-[acp]. (3R)-3-Hydroxypalmitoyl-[acyl-carrier protein] <=> trans-Hexadec-2-enoyl-[acp] + H2O (R04544, EC 4.2.1.59). Catalysed by 3-hydroxyacyl-[acyl-carrier protein] dehydratase / trans-2-decenoyl-[acyl-carrier protein] isomerase: fabA.
Step 28: trans-Hexadec-2-enoyl-[acp] <=> Hexadecanoyl-[acp]. Hexadecanoyl-[acp] + NAD+ <=> trans-Hexadec-2-enoyl-[acp] + NADH + H+ (R04969, EC 1.3.1.9). Catalysed by enoyl-[acyl-carrier protein] reductase I: fabI. Alternatively: Hexadecanoyl-[acp] + NADP+ <=> trans-Hexadec-2-enoyl-[acp] + NADPH + H+ (R04970, EC 1.3.1.10). Catalysed by enoyl-[acyl-carrier protein] reductase I: fabI.

Reaction sequence 2
Step 1: GTP <=> Formamidopyrimidine nucleoside triphosphate. GTP + H2O <=> Formamidopyrimidine nucleoside triphosphate (R00428, EC 3.5.4.16). Catalysed by GTP cyclohydrolase IA: folE (MHI61_12550).
Step 2: Formamidopyrimidine nucleoside triphosphate <=> 2,5-Diaminopyrimidine nucleoside triphosphate. Formamidopyrimidine nucleoside triphosphate + H2O <=> 2,5-Diaminopyrimidine nucleoside triphosphate + Formate (R05046, EC 3.5.4.16). Catalysed by GTP cyclohydrolase IA: folE.
Step 3: 2,5-Diaminopyrimidine nucleoside triphosphate <=> 2,5-Diamino-6-(5'-triphosphoryl-3',4'-trihydroxy-2'-oxopentyl)-amino-4-oxopyrimidine (R05048, EC 3.5.4.16). Catalysed by GTP cyclohydrolase IA: folE.
Step 4: 2,5-Diamino-6-(5'-triphosphoryl-3',4'-trihydroxy-2'-oxopentyl)-amino-4-oxopyrimidine <=> 7,8-Dihydroneopterin 3'-triphosphate. 7,8-Dihydroneopterin 3'-triphosphate + H2O <=> 2,5-Diamino-6-(5'-triphosphoryl-3',4'-trihydroxy-2'-oxopentyl)-amino-4-oxopyrimidine (R04639, EC 3.5.4.16). Catalysed by GTP cyclohydrolase IA: folE.
Step 5: 7,8-Dihydroneopterin 3'-triphosphate <=> 6-Carboxy-5,6,7,8-tetrahydropterin. 7,8-Dihydroneopterin 3'-triphosphate + H2O <=> 6-Carboxy-5,6,7,8-tetrahydropterin + Acetaldehyde + Triphosphate (R09959, EC 4.1.2.50). Catalysed by 6-pyruvoyltetrahydropterin/6-carboxytetrahydropterin synthase: queD (MHI61_25980).
Step 6: 6-Carboxy-5,6,7,8-tetrahydropterin <=> 7-Carboxy-7-carbaguanine. 6-Carboxy-5,6,7,8-tetrahydropterin <=> 7-Carboxy-7-carbaguanine + Ammonia (R10002, EC 4.3.99.3). Catalysed by 7-carboxy-7-deazaguanine synthase: queE (MHI61_25975).
Step 7: 7-Carboxy-7-carbaguanine <=> 7-Cyano-7-carbaguanine. 2 ATP + Ammonia + 7-Carboxy-7-carbaguanine <=> 2 AMP + 2 Diphosphate + 7-Cyano-7-carbaguanine (R09978, EC 6.3.4.20). Catalysed by 7-cyano-7-deazaguanine synthase: queC (MHI61_25985).
Step 8: 7-Cyano-7-carbaguanine <=> 7-Aminomethyl-7-carbaguanine. 7-Aminomethyl-7-carbaguanine + 2 NADP+ <=> 7-Cyano-7-carbaguanine + 2 NADPH + 2 H+ (R07605, EC 1.7.1.13). Catalysed by 7-cyano-7-deazaguanine reductase: queF (MHI61_08065).

Reaction sequence 3 (genes listed for only part of it)
Step 1: 5-Phospho-alpha-D-ribose 1-diphosphate <=> 1-(5-Phospho-D-ribosyl)-ATP. 1-(5-Phospho-D-ribosyl)-ATP + Diphosphate <=> ATP + 5-Phospho-alpha-D-ribose 1-diphosphate (R01071, EC 2.4.2.17). Catalysed by ATP phosphoribosyltransferase: hisG (MHI61_19490).
Step 2: 1-(5-Phospho-D-ribosyl)-ATP <=> Phosphoribosyl-AMP. Reaction R04035.
Step 3: Phosphoribosyl-AMP <=> 5-(5-Phospho-D-ribosylaminoformimino)-1-(5-phosphoribosyl)-imidazole-4-carboxamide. Phosphoribosyl-AMP + H2O <=> 5-(5-Phospho-D-ribosylaminoformimino)-1-(5-phosphoribosyl)-imidazole-4-carboxamide (R04037, EC 3.5.4.19). Catalysed by phosphoribosyl-AMP cyclohydrolase: hisI (MHI61_12545).
Step 4: 5-(5-Phospho-D-ribosylaminoformimino)-1-(5-phosphoribosyl)-imidazole-4-carboxamide <=> N-(5'-Phospho-D-1'-ribulosylformimino)-5-amino-1-(5''-phospho-D-ribosyl)-4-imidazolecarboxamide. Reaction R04640.
Step 5: N-(5'-Phospho-D-1'-ribulosylformimino)-5-amino-1-(5''-phospho-D-ribosyl)-4-imidazolecarboxamide <=> D-erythro-1-(Imidazol-4-yl)glycerol 3-phosphate. N-(5'-Phospho-D-1'-ribulosylformimino)-5-amino-1-(5''-phospho-D-ribosyl)-4-imidazolecarboxamide + L-Glutamine <=> D-erythro-1-(Imidazol-4-yl)glycerol 3-phosphate + 1-(5'-Phosphoribosyl)-5-amino-4-imidazolecarboxamide + L-Glutamate (R04558, EC 4.3.2.10). Catalysed by imidazole glycerol-phosphate synthase subunit HisF: hisF (MHI61_23605); imidazole glycerol-phosphate synthase subunit HisH: hisH (MHI61_23585).
Step 6: D-erythro-1-(Imidazol-4-yl)glycerol 3-phosphate <=> 3-(Imidazol-4-yl)-2-oxopropyl phosphate. Reaction R03457.
Step 7: 3-(Imidazol-4-yl)-2-oxopropyl phosphate <=> L-Histidinol phosphate. Reaction R03243.
Step 8: L-Histidinol phosphate <=> L-Histidinol. L-Histidinol phosphate + H2O <=> L-Histidinol + Orthophosphate (R03013, EC 3.1.3.15). Catalysed by histidinol-phosphatase: hisN (MHI61_26770).
Step 9: L-Histidinol <=> L-Histidinal. L-Histidinol + NAD+ <=> L-Histidinal + NADH + H+ (R03012, EC 1.1.1.23). Catalysed by histidinol dehydrogenase: hisD (MHI61_20575).
Step 10: L-Histidinal <=> L-Histidine. L-Histidinal + H2O + NAD+ <=> L-Histidine + NADH + H+ (R01163, EC 1.1.1.23). Catalysed by histidinol dehydrogenase: hisD.

Reaction sequence 4
Step 1: Glycerone phosphate <=> D-Glyceraldehyde 3-phosphate. D-Glyceraldehyde 3-phosphate <=> Glycerone phosphate (R01015, EC 5.3.1.1). Catalysed by triosephosphate isomerase (TIM): tpiA (MHI61_12630).
Step 2: D-Glyceraldehyde 3-phosphate <=> 3-Phospho-D-glyceroyl phosphate. D-Glyceraldehyde 3-phosphate + Orthophosphate + NAD+ <=> 3-Phospho-D-glyceroyl phosphate + NADH + H+ (R01061, EC 1.2.1.12). Catalysed by glyceraldehyde 3-phosphate dehydrogenase (phosphorylating): gap (MHI61_27110).
Step 3: 3-Phospho-D-glyceroyl phosphate <=> 3-Phospho-D-glycerate. ATP + 3-Phospho-D-glycerate <=> ADP + 3-Phospho-D-glyceroyl phosphate (R01512, EC 2.7.2.3). Catalysed by phosphoglycerate kinase: MHI61_27090.
Step 4: 3-Phospho-D-glycerate <=> 2-Phospho-D-glycerate. 2-Phospho-D-glycerate <=> 3-Phospho-D-glycerate (R01518, EC 5.4.2.11). Catalysed by 2,3-bisphosphoglycerate-dependent phosphoglycerate mutase: MHI61_11765, MHI61_22910.
Step 5: 2-Phospho-D-glycerate <=> Phosphoenolpyruvate. 2-Phospho-D-glycerate <=> Phosphoenolpyruvate + H2O (R00658, EC 4.2.1.11). Catalysed by enolase 1/2/3: eno (MHI61_12415), eno (MHI61_13655).
Step 6: Phosphoenolpyruvate <=> Pyruvate. ATP + Pyruvate <=> ADP + Phosphoenolpyruvate (R00200, EC 2.7.1.40). Catalysed by pyruvate kinase: pyk (MHI61_26920).

Reaction sequence 5 (genes listed for only part of it)
Step 1: L-Aspartate <=> 4-Phospho-L-aspartate. Reaction R00480.
Step 2: 4-Phospho-L-aspartate <=> L-Aspartate 4-semialdehyde. L-Aspartate 4-semialdehyde + Orthophosphate + NADP+ <=> 4-Phospho-L-aspartate + NADPH + H+ (R02291, EC 1.2.1.11). Catalysed by aspartate-semialdehyde dehydrogenase: MHI61_23955.
Step 3: L-Aspartate 4-semialdehyde <=> (2S,4S)-4-Hydroxy-2,3,4,5-tetrahydrodipicolinate. Reaction R10147.
Step 4: (2S,4S)-4-Hydroxy-2,3,4,5-tetrahydrodipicolinate <=> 2,3,4,5-Tetrahydrodipicolinate. 2,3,4,5-Tetrahydrodipicolinate + NAD+ + H2O <=> (2S,4S)-4-Hydroxy-2,3,4,5-tetrahydrodipicolinate + NADH + H+ (R04198, EC 1.17.1.8). Catalysed by 4-hydroxy-tetrahydrodipicolinate reductase: dapB (MHI61_10460), dapB (MHI61_22905). Alternatively: 2,3,4,5-Tetrahydrodipicolinate + NADP+ + H2O <=> (2S,4S)-4-Hydroxy-2,3,4,5-tetrahydrodipicolinate + NADPH + H+ (R04199, EC 1.17.1.8). Catalysed by 4-hydroxy-tetrahydrodipicolinate reductase: dapB.
Step 5: 2,3,4,5-Tetrahydrodipicolinate <=> N-Succinyl-2-L-amino-6-oxoheptanedioate. Succinyl-CoA + 2,3,4,5-Tetrahydrodipicolinate + H2O <=> CoA + N-Succinyl-2-L-amino-6-oxoheptanedioate (R04365, EC 2.3.1.117). Catalysed by 2,3,4,5-tetrahydropyridine-2,6-dicarboxylate N-succinyltransferase: dapD (MHI61_21600).
Step 6: N-Succinyl-2-L-amino-6-oxoheptanedioate <=> N-Succinyl-LL-2,6-diaminoheptanedioate. Reaction R04475.
Step 7: N-Succinyl-LL-2,6-diaminoheptanedioate <=> LL-2,6-Diaminoheptanedioate. N-Succinyl-LL-2,6-diaminoheptanedioate + H2O <=> Succinate + LL-2,6-Diaminoheptanedioate (R02734, EC 3.5.1.18). Catalysed by succinyl-diaminopimelate desuccinylase: dapE (MHI61_21605).
Step 8: LL-2,6-Diaminoheptanedioate <=> meso-2,6-Diaminoheptanedioate (R02735, EC 5.1.1.7). Catalysed by diaminopimelate epimerase: dapF (MHI61_24765).
Step 9: meso-2,6-Diaminoheptanedioate <=> L-Lysine. Reaction R00451.

Reaction sequence 6
Step 1: beta-D-Glucose 6-phosphate <=> D-Glucono-1,5-lactone 6-phosphate. beta-D-Glucose 6-phosphate + NADP+ <=> D-Glucono-1,5-lactone 6-phosphate + NADPH + H+ (R02736, EC 1.1.1.363, 1.1.1.49). Catalysed by glucose-6-phosphate 1-dehydrogenase: zwf (MHI61_17430), zwf (MHI61_20025). Alternatively: beta-D-Glucose 6-phosphate + NAD+ <=> D-Glucono-1,5-lactone 6-phosphate + NADH + H+ (R10907, EC 1.1.1.363). Catalysed by glucose-6-phosphate 1-dehydrogenase: zwf.
Step 2: D-Glucono-1,5-lactone 6-phosphate <=> 6-Phospho-D-gluconate. D-Glucono-1,5-lactone 6-phosphate + H2O <=> 6-Phospho-D-gluconate (R02035, EC 3.1.1.31). Catalysed by 6-phosphogluconolactonase: pgl (MHI61_20030).
Step 3: 6-Phospho-D-gluconate <=> D-Ribulose 5-phosphate. 6-Phospho-D-gluconate + NADP+ <=> D-Ribulose 5-phosphate + CO2 + NADPH + H+ (R01528, EC 1.1.1.44). Catalysed by 6-phosphogluconate dehydrogenase: gndA (MHI61_11175), gnd (MHI61_27155). Alternatively: 6-Phospho-D-gluconate + NAD+ <=> D-Ribulose 5-phosphate + CO2 + NADH + H+ (R10221, EC 1.1.1.343). Catalysed by 6-phosphogluconate dehydrogenase: gndA, gnd.

Reaction sequence 7 (genes listed for only part of it)
Step 1: D-Glucose 1-phosphate <=> ADP-glucose. ATP + D-Glucose 1-phosphate <=> Diphosphate + ADP-glucose (R00948, EC 2.7.7.27). Catalysed by glucose-1-phosphate adenylyltransferase: glgC (MHI61_26600).
Step 2: ADP-glucose <=> Amylose. ADP-glucose + Amylose <=> ADP + Amylose (R02421, EC 2.4.1.21). Catalysed by starch synthase: glgA (MHI61_26595).
Step 3: Amylose <=> Starch. Reaction R02110.
Step 4: Starch <=> Maltodextrin. Starch + n H2O <=> (n+1) Maltodextrin (R11261, EC 3.2.1.68). Catalysed by isoamylase: glgX (MHI61_05645).
Step 5: Maltodextrin <=> 1-alpha-D-[(1->4)-alpha-D-Glucosyl](n-1)-alpha-D-glucopyranoside (R01824, EC 5.4.99.15). Catalysed by (1->4)-alpha-D-glucan 1-alpha-D-glucosylmutase: treY (MHI61_04930).
Step 6: 1-alpha-D-[(1->4)-alpha-D-Glucosyl](n-1)-alpha-D-glucopyranoside <=> alpha,alpha-Trehalose. 1-alpha-D-[(1->4)-alpha-D-Glucosyl](n-1)-alpha-D-glucopyranoside + H2O <=> alpha,alpha-Trehalose + Maltodextrin (R11256, EC 3.2.1.141). Catalysed by maltooligosyltrehalose trehalohydrolase: treZ (MHI61_30510).

Reaction sequence 8
Step 1: beta-D-Glucose 6-phosphate <=> D-Glucono-1,5-lactone 6-phosphate. Reaction R02736 (zwf), as in step 1 of reaction sequence 6.
Step 2: D-Glucono-1,5-lactone 6-phosphate <=> 6-Phospho-D-gluconate. Reaction R02035 (pgl), as in step 2 of reaction sequence 6.
Step 3: 6-Phospho-D-gluconate <=> 2-Dehydro-3-deoxy-6-phospho-D-gluconate. 6-Phospho-D-gluconate <=> 2-Dehydro-3-deoxy-6-phospho-D-gluconate + H2O (R02036, EC 4.2.1.12). Catalysed by phosphogluconate dehydratase: edd (MHI61_20035).
Step 4: 2-Dehydro-3-deoxy-6-phospho-D-gluconate <=> D-Glyceraldehyde 3-phosphate + Pyruvate (R05605, EC 4.1.2.14). Catalysed by 2-dehydro-3-deoxyphosphogluconate aldolase / (4S)-4-hydroxy-2-oxoglutarate aldolase: MHI61_26370.

Reaction sequence 9 (genes listed for only part of it)
Step 1: D-Glyceraldehyde 3-phosphate + Pyruvate <=> 1-Deoxy-D-xylulose 5-phosphate. Reaction R05636.
Step 2: 1-Deoxy-D-xylulose 5-phosphate <=> 2-C-Methyl-D-erythritol 4-phosphate. 2-C-Methyl-D-erythritol 4-phosphate + NADP+ <=> 1-Deoxy-D-xylulose 5-phosphate + NADPH + H+ (R05688, EC 1.1.1.267). Catalysed by 1-deoxy-D-xylulose-5-phosphate reductoisomerase: dxr (MHI61_25375).
Step 3: 2-C-Methyl-D-erythritol 4-phosphate <=> 4-(Cytidine 5'-diphospho)-2-C-methyl-D-erythritol. Reaction R05633.
Step 4: 4-(Cytidine 5'-diphospho)-2-C-methyl-D-erythritol <=> 2-Phospho-4-(cytidine 5'-diphospho)-2-C-methyl-D-erythritol. Reaction R05634.
Step 5: 2-Phospho-4-(cytidine 5'-diphospho)-2-C-methyl-D-erythritol <=> 2-C-Methyl-D-erythritol 2,4-cyclodiphosphate. Reaction R05637.
Step 6: 2-C-Methyl-D-erythritol 2,4-cyclodiphosphate <=> 1-Hydroxy-2-methyl-2-butenyl 4-diphosphate. 2-C-Methyl-D-erythritol 2,4-cyclodiphosphate + 2 Reduced ferredoxin <=> 1-Hydroxy-2-methyl-2-butenyl 4-diphosphate + H2O + 2 Oxidized ferredoxin (R08689, EC 1.17.7.1). Catalysed by (E)-4-hydroxy-3-methylbut-2-enyl-diphosphate synthase: ispG (MHI61_24485). Alternatively: 1-Hydroxy-2-methyl-2-butenyl 4-diphosphate + H2O + Oxidized flavodoxin <=> 2-C-Methyl-D-erythritol 2,4-cyclodiphosphate + Reduced flavodoxin (R10859, EC 1.17.7.3). Catalysed by (E)-4-hydroxy-3-methylbut-2-enyl-diphosphate synthase: ispG.
Step 7: 1-Hydroxy-2-methyl-2-butenyl 4-diphosphate <=> Isopentenyl diphosphate. Reaction R05884.
Step 8: Isopentenyl diphosphate <=> Dimethylallyl diphosphate (R01123, EC 5.3.3.2). Catalysed by isopentenyl-diphosphate Delta-isomerase: fni (MHI61_01465).

Reaction sequence 10
Step 1: 3-Methyl-2-oxobutanoic acid + Acetyl-CoA <=> alpha-Isopropylmalate. alpha-Isopropylmalate + CoA <=> Acetyl-CoA + 3-Methyl-2-oxobutanoic acid + H2O (R01213, EC 2.3.3.13). Catalysed by 2-isopropylmalate synthase: leuA (MHI61_08085), cimA (MHI61_16280).
Step 2: alpha-Isopropylmalate => (2R,3S)-3-Isopropylmalate. alpha-Isopropylmalate <=> 2-Isopropylmaleate + H2O (R03968, EC 4.2.1.33). Catalysed by 3-isopropylmalate/(R)-2-methylmalate dehydratase large subunit: leuC (MHI61_24715); 3-isopropylmalate/(R)-2-methylmalate dehydratase small subunit: leuD (MHI61_24005). Then: (2R,3S)-3-Isopropylmalate <=> 2-Isopropylmaleate + H2O (R04001, EC 4.2.1.33). Catalysed by 3-isopropylmalate/(R)-2-methylmalate dehydratase large subunit: leuC; 3-isopropylmalate/(R)-2-methylmalate dehydratase small subunit: leuD.
Step 3: (2R,3S)-3-Isopropylmalate <=> 4-Methyl-2-oxopentanoate. (2R,3S)-3-Isopropylmalate + NAD+ <=> (2S)-2-Isopropyl-3-oxosuccinate + NADH + H+ (R04426, EC 1.1.1.85). Catalysed by 3-isopropylmalate dehydrogenase: leuB (MHI61_23995). Then: 4-Methyl-2-oxopentanoate + CO2 <=> (2S)-2-Isopropyl-3-oxosuccinate (R01652). Non-enzymatic.

Reaction sequence 11
Step 1: Octanoyl-[acp] <=> [Lipoyl-carrier protein E2]-N6-octanoyl-L-lysine. Octanoyl-[acp] + Lipoyl-carrier protein E2 <=> [Lipoyl-carrier protein E2]-N6-octanoyl-L-lysine + Acyl-carrier protein (R12427, EC 2.3.1.181). Catalysed by lipoyl(octanoyl) transferase: lipB (MHI61_12335).
Step 2: [Lipoyl-carrier protein E2]-N6-octanoyl-L-lysine <=> Enzyme N6-(dihydrolipoyl)lysine. [Lipoyl-carrier protein E2]-N6-octanoyl-L-lysine + [Fe-S] cluster scaffold protein carrying a [4Fe-4S]2+ cluster + 2 S-Adenosyl-L-methionine + 2 Reduced [2Fe-2S] ferredoxin + 8 H+ <=> Enzyme N6-(dihydrolipoyl)lysine + [Fe-S] cluster scaffold protein + 2 Hydrogen sulfide + 4 Fe2+ + 2 L-Methionine + 2 5'-Deoxyadenosine + 2 Oxidized [2Fe-2S] ferredoxin (R12423, EC 2.8.1.8). Catalysed by lipoyl synthase: lipA (MHI61_13605).
Step 3: From the substrate of step 1: Octanoyl-[acp] <=> [Glycine cleavage system H]-N6-octanoyl-L-lysine. Octanoyl-[acp] + Glycine cleavage system H <=> [Glycine cleavage system H]-N6-octanoyl-L-lysine + Acyl-carrier protein (R12428, EC 2.3.1.181). Catalysed by lipoyl(octanoyl) transferase: lipB.
Step 4: [Glycine cleavage system H]-N6-octanoyl-L-lysine <=> Dihydrolipoylprotein. [Glycine cleavage system H]-N6-octanoyl-L-lysine + [Fe-S] cluster scaffold protein carrying a [4Fe-4S]2+ cluster + 2 S-Adenosyl-L-methionine + 2 Reduced [2Fe-2S] ferredoxin + 8 H+ <=> Dihydrolipoylprotein + [Fe-S] cluster scaffold protein + 2 Hydrogen sulfide + 4 Fe2+ + 2 L-Methionine + 2 5'-Deoxyadenosine + 2 Oxidized [2Fe-2S] ferredoxin (R12424, EC 2.8.1.8). Catalysed by lipoyl synthase: lipA.

Reaction sequence 12 (genes listed for only part of it)
Step 1: UDP <=> dUDP. Reaction R02018.
Step 2: dUDP <=> dUTP. ATP + dUDP <=> ADP + dUTP (R02331, EC 2.7.4.6). Catalysed by nucleoside-diphosphate kinase: ndk (MHI61_16070).
Step 3: dUTP <=> dUMP. dUTP + H2O <=> dUMP + Diphosphate (R02100, EC 3.6.1.23). Catalysed by dUTP diphosphatase: dut (MHI61_22055).
Step 4: dUMP <=> dTMP. Reaction R02101 or R06613.
Step 5: dTMP <=> dTDP. ATP + dTMP <=> ADP + dTDP (R02094, EC 2.7.4.9). Catalysed by dTMP kinase: tmk (MHI61_12770).
Step 6: dTDP <=> dTTP. ATP + dTDP <=> ADP + dTTP (R02093, EC 2.7.4.6). Catalysed by nucleoside-diphosphate kinase: ndk.

Reaction sequence 13
Step 1: Dimethylallyl diphosphate + Isopentenyl diphosphate <=> Geranyl diphosphate. Dimethylallyl diphosphate + Isopentenyl diphosphate <=> Diphosphate + Geranyl diphosphate (R01658, EC 2.5.1.1). Catalysed by geranylgeranyl diphosphate synthase, type II: MHI61_01460.
Step 2: Geranyl diphosphate + Isopentenyl diphosphate <=> trans,trans-Farnesyl diphosphate. Geranyl diphosphate + Isopentenyl diphosphate <=> Diphosphate + trans,trans-Farnesyl diphosphate (R02003, EC 2.5.1.10). Catalysed by geranylgeranyl diphosphate synthase, type II: MHI61_01460.
Step 3: trans,trans-Farnesyl diphosphate + Isopentenyl diphosphate <=> Geranylgeranyl diphosphate. trans,trans-Farnesyl diphosphate + Isopentenyl diphosphate <=> Diphosphate + Geranylgeranyl diphosphate (R02061, EC 2.5.1.29). Catalysed by geranylgeranyl diphosphate synthase, type II: MHI61_01460.

Reaction sequence 14
Step 1: Choline <=> Betaine aldehyde. Choline + Acceptor <=> Betaine aldehyde + Reduced acceptor (R01025, EC 1.1.99.1). Catalysed by choline dehydrogenase: betA (MHI61_17705).
Step 2: Betaine aldehyde <=> Betaine. Betaine aldehyde + NAD+ + H2O <=> Betaine + NADH + 2 H+ (R02565, EC 1.2.1.8). Catalysed by betaine-aldehyde dehydrogenase: betB (MHI61_17700). Alternatively: Betaine aldehyde + NADP+ + H2O <=> Betaine + NADPH + 2 H+ (R02566, EC 1.2.1.8). Catalysed by betaine-aldehyde dehydrogenase: betB.

Reaction sequence 15 (genes listed for only part of it)
Step 1: D-Fructose 6-phosphate <=> D-Glucosamine 6-phosphate. Reaction R00768.
Step 2: D-Glucosamine 6-phosphate <=> alpha-D-Glucosamine 1-phosphate. Reaction R02060.
Step 3: alpha-D-Glucosamine 1-phosphate <=> N-Acetyl-alpha-D-glucosamine 1-phosphate. Acetyl-CoA + alpha-D-Glucosamine 1-phosphate <=> CoA + N-Acetyl-alpha-D-glucosamine 1-phosphate (R05332, EC 2.3.1.157). Catalysed by bifunctional UDP-N-acetylglucosamine pyrophosphorylase / glucosamine-1-phosphate N-acetyltransferase: glmU (MHI61_13050).
Step 4: N-Acetyl-alpha-D-glucosamine 1-phosphate <=> UDP-N-acetyl-alpha-D-glucosamine. UTP + N-Acetyl-alpha-D-glucosamine 1-phosphate <=> Diphosphate + UDP-N-acetyl-alpha-D-glucosamine (R00416, EC 2.7.7.23). Catalysed by bifunctional UDP-N-acetylglucosamine pyrophosphorylase / glucosamine-1-phosphate N-acetyltransferase: glmU.
Step 5: UDP-N-acetyl-alpha-D-glucosamine <=> UDP-N-acetyl-3-(1-carboxyvinyl)-D-glucosamine. Phosphoenolpyruvate + UDP-N-acetyl-alpha-D-glucosamine <=> UDP-N-acetyl-3-(1-carboxyvinyl)-D-glucosamine + Orthophosphate (R00660, EC 2.5.1.7). Catalysed by UDP-N-acetylglucosamine 1-carboxyvinyltransferase: murA (MHI61_20585).
Step 6: UDP-N-acetyl-3-(1-carboxyvinyl)-D-glucosamine <=> UDP-N-acetylmuramate. Reaction R03191 or R03192.

Reaction sequence 16 (genes listed for only part of it)
Step 1: IMP <=> N6-(1,2-Dicarboxyethyl)-AMP. Reaction R01135.
Step 2: N6-(1,2-Dicarboxyethyl)-AMP <=> AMP. N6-(1,2-Dicarboxyethyl)-AMP <=> Fumarate + AMP (R01083, EC 4.3.2.2). Catalysed by adenylosuccinate lyase: purB (MHI61_12095).
Step 3: AMP => ADP. Reaction R00127 or R00333.
Step 4: ADP <=> ATP. ATP + NDP <=> ADP + Nucleoside triphosphate (R00331, EC 2.7.4.6). Catalysed by nucleoside-diphosphate kinase: ndk.

Reaction sequence 17
Step 1: L-Arginine <=> L-Ornithine. L-Arginine + H2O <=> L-Ornithine + Urea (R00551, EC 3.5.3.1). Catalysed by arginase: MHI61_05440.
Step 2: L-Ornithine <=> Putrescine. L-Ornithine <=> Putrescine + CO2 (R00670, EC 4.1.1.17). Catalysed by ornithine decarboxylase: odc2 (MHI61_26405).

Reaction sequence 18 (genes listed for only part of it)
Step 1: Nitrate <=> Nitrite. Reaction R00791 or R00794 or R00796 or R00798.
Step 2: Nitrite <=> Ammonia. Ammonia + 3 NAD+ + 2 H2O <=> Nitrite + 3 NADH + 3 H+ (R00787, EC 1.7.1.4). Catalysed by nitrite reductase [NAD(P)H] large subunit: nirB (MHI61_14500). Alternatively: Ammonia + 3 NADP+ + 2 H2O <=> Nitrite + 3 NADPH + 3 H+ (R00789, EC 1.7.1.4). Catalysed by nitrite reductase [NAD(P)H] large subunit: nirB.

Reaction sequence 19
Step 1: Phosphoenolpyruvate + CO2 <=> Oxaloacetate. Orthophosphate + Oxaloacetate <=> H2O + Phosphoenolpyruvate + CO2 (R00345, EC 4.1.1.31). Catalysed by phosphoenolpyruvate carboxylase: ppc (MHI61_12455).
Step 2: Oxaloacetate <=> (S)-Malate. (S)-Malate + NAD+ <=> Oxaloacetate + NADH + H+ (R00342, EC 1.1.1.37). Catalysed by malate dehydrogenase: mdh (MHI61_25095).

Reaction sequence 20 (genes listed for only part of it)
Step 1: D-Glucose 1-phosphate <=> dTDP-glucose. Reaction R02328.
Step 2: dTDP-glucose <=> dTDP-4-oxo-6-deoxy-D-glucose. dTDP-glucose <=> dTDP-4-oxo-6-deoxy-D-glucose + H2O (R06513, EC 4.2.1.46). Catalysed by dTDP-glucose 4,6-dehydratase: rfbB (MHI61_15860).
Step 3: dTDP-4-oxo-6-deoxy-D-glucose <=> dTDP-4-dehydro-beta-L-rhamnose. Reaction R06514.
Step 4: dTDP-4-dehydro-beta-L-rhamnose <=> dTDP-L-rhamnose. dTDP-L-rhamnose + NADP+ <=> dTDP-4-dehydro-beta-L-rhamnose + NADPH + H+ (R02777, EC 1.1.1.133). Catalysed by dTDP-4-dehydrorhamnose reductase: rfbD (MHI61_15865).

Reaction sequence 21
Step 1: L-Proline <=> (S)-1-Pyrroline-5-carboxylate. L-Proline + Quinone <=> (S)-1-Pyrroline-5-carboxylate + Hydroquinone (R01253, EC 1.5.5.2). Catalysed by RHH-type transcriptional regulator, proline utilization regulon repressor / proline dehydrogenase / delta 1-pyrroline-5-carboxylate dehydrogenase: putA (MHI61_28140).
Step 2: (S)-1-Pyrroline-5-carboxylate <=> L-Glutamate 5-semialdehyde. L-Glutamate 5-semialdehyde <=> (S)-1-Pyrroline-5-carboxylate + H2O (R03314). Non-enzymatic.
Step 3: L-Glutamate 5-semialdehyde <=> L-Glutamate. L-Glutamate 5-semialdehyde + NADP+ + H2O <=> L-Glutamate + NADPH + H+ (R13148, EC 1.2.1.88). Catalysed by RHH-type transcriptional regulator, proline utilization regulon repressor / proline dehydrogenase / delta 1-pyrroline-5-carboxylate dehydrogenase: putA.

Name of this pathway: Metabolic pathways - Rhizobium sp. K102
KEGG pathway rhik01100
Class: Pathway map
